Salmonella_typhimurium_LT2_SEED_model (yw595/SEED): L-ascorbate utilization (and related gene clusters)
Organism: Salmonella enterica subsp. enterica serovar Typhimurium str. LT2
6 reactions and 7 genes.

1. 3-Dehydro-L-gulonate:NADP+ 2-oxidoreductase (rxn01912), EC 1.1.1.130
   NADP + 3-Dehydro-L-gulonate <-> NADPH + H+ + 2,3-Dioxo-L-gulonate  (cytosol)
   Genes: peg.3544

2. 3-Dehydro-L-gulonate:NAD+ 2-oxidoreductase (rxn01911), EC 1.1.1.130
   NAD + 3-Dehydro-L-gulonate <-> NADH + H+ + 2,3-Dioxo-L-gulonate  (cytosol)
   Genes: peg.3544

3. L-ascorbate 6-phosphate lactonase (rxn07492), EC 3.1.1.-
   H2O + L-Ascorbate 6-phosphate -> 3-keto-L-gulonate-6-phosphate  (cytosol)
   Genes: peg.4216

4. 3-dehydro-L-gulonate-6-phosphate carboxy-lyase (rxn04928), EC 4.1.1.85
   H+ + 3-keto-L-gulonate-6-phosphate -> CO2 + L-Xylulose 5-phosphate  (cytosol)
   Genes: peg.4220

5. L-ribulose-5-phosphate 3-epimerase (rxn02321), EC 5.1.3.22
   L-ribulose-5-phosphate <-> L-Xylulose 5-phosphate  (cytosol)
   Genes: peg.4221

6. L-ribulose-5-phosphate 4-epimerase (rxn04082), EC 5.1.3.4
   L-ribulose-5-phosphate <-> D-Xylulose5-phosphate  (cytosol)
   Genes: (peg.3553) or (peg.4222) or (peg.99)

Genes: peg.4220, peg.3544, peg.4216, peg.3553, peg.4222, peg.99, peg.4221